Fructose and mannose metabolism in an organism or community that the file does not name
Subsystem of GCF_964063395.1_Pediococcus_parvulus_F2-sp2-RGJ_protein_gapfilled_noO2_appliedMedium (Shinzen31/content), a genome-scale metabolic model of an organism or community that the file does not name. It holds 4 reactions and 5 genes.
The model file names no subsystems; reactions are grouped by the subsystem or pathway that their identifiers have in BiGG, VMH, KEGG or MetaCyc, so a group may be only a fragment of its pathway.

reaction | equation | compartment | EC | gene rule | PMID
D-Fructose 1-phosphate D-glyceraldehyde-3-phosphate-lyase | D-fructose-1-phosphate <-> Glycerone-phosphate + D-Glyceraldehyde | cytosol | 4.1.2.13 | WP_057784668.1 | -
ATP:D-fructose-1-phosphate 6-phosphotransferase | ATP + D-fructose-1-phosphate -> ADP + H+ + D-fructose-1,6-bisphosphate | cytosol | 2.7.1.56 | WP_260267023.1 and WP_367369517.1 | -
Protein-N(pai)-phosphohistidine:sugar N(pai)-phosphotransferase | L-Sorbose + Protein N-pros-phosphohistidine <-> L-Sorbose 1P + Protein histidine | cytosol | 2.7.1.69 | WP_057785013.1 | -
D-Mannose 6-phosphate 1,6-phosphomutase | D-mannose-6-phosphate <-> D-Mannose1-phosphate | cytosol | 5.4.2.8 | WP_057784349.1 | -